One subsystem of GCA_900475675.1 (dienerlab/2026_strain_course), a genome-scale metabolic model of an organism or community that the file does not name: 3 reactions and 1 gene.

reaction | equation | compartment | EC | gene rule | PMID
malonyl-CoA carboxy-lyase (acetyl-CoA-forming) | H+ + Malonyl-CoA -> CO2 + Acetyl-CoA | cytosol | 4.1.1.9 | LS483403_1_287 | -
Methylmalonyl-CoA carboxy-lyase | Methylmalonyl-CoA -> CO2 + Propionyl-CoA | cytosol | 4.1.1.9 | LS483403_1_287 | -
methylmalonyl-CoA carboxy-lyase | H+ + L-methylmalonyl-CoA -> CO2 + Propionyl-CoA | cytosol | 4.1.1.9 | LS483403_1_287 | -

Subsystem: tetracenomycin C biosynthesis